One subsystem of bin_41 (msysbio/microbetag), a genome-scale metabolic model of an organism or community that the file does not name: 24 reactions and 42 genes.
The model file names no subsystems; reactions are grouped by the subsystem or pathway that their identifiers have in BiGG, VMH, KEGG or MetaCyc, so a group may be only a fragment of its pathway.

reaction | equation | compartment | EC | gene rule | PMID
Alcohol dehydrogenase (ethanol, NADP) | Ethanol + NADP+ <=> Acetaldehyde + H+ + NADPH | cytosol | 1.1.1.1, 1.1.1.184, 1.1.1.2, 1.1.1.21, 1.1.1.71 | SCN18_26_2_15_R1_F_scaffold_255_32371_33411__ or SCN18_26_2_15_R1_F_scaffold_54_304164_305210__ | -
Enolase | D-Glycerate 2-phosphate <=> H2O + Phosphoenolpyruvate | cytosol | 4.2.1.11 | SCN18_26_2_15_R1_F_scaffold_109_160464_161762__ | -
Pyruvate kinase | ADP + H+ + Phosphoenolpyruvate => ATP + Pyruvate | cytosol | 2.7.1.40 | SCN18_26_2_15_R1_F_scaffold_10_448628_450082__ | -
L-lactate dehydrogenase | L-Lactate + NAD+ <=> H+ + NADH + Pyruvate | cytosol | 1.1.1.27 | SCN18_26_2_15_R1_F_scaffold_79_56471_57403__ | -
Pyruvate dehydrogenase | CoA + NAD+ + Pyruvate => Acetyl-CoA + CO2 + NADH | cytosol | 1.2.1.51, 1.2.4.1, 1.8.1.4, 2.3.1.12 | SCN18_26_2_15_R1_F_scaffold_109_47182_48567__ or SCN18_26_2_15_R1_F_scaffold_10_461875_464349__ or SCN18_26_2_15_R1_F_scaffold_10_641895_643325__ or SCN18_26_2_15_R1_F_scaffold_10_645001_646005__ or (SCN18_26_2_15_R1_F_scaffold_10_643894_644997__ and SCN18_26_2_15_R1_F_scaffold_10_645001_646005__ and SCN18_26_2_15_R1_F_scaffold_10_646042_647415__) or (SCN18_26_2_15_R1_F_scaffold_65_220748_222145__ and SCN18_26_2_15_R1_F_scaffold_65_222162_223490__ and SCN18_26_2_15_R1_F_scaffold_65_223518_224510__) | -
Pyruvate-ferredoxin oxidoreductase | CoA + 2 Oxidized ferredoxin + Pyruvate => Acetyl-CoA + CO2 + 2 Reduced ferredoxin + H+ | cytosol | 1.2.7.1, 1.2.7.11 | SCN18_26_2_15_R1_F_scaffold_2122_3587_7207__ | -
Phosphoenolpyruvate synthase | ATP + H2O + Pyruvate => AMP + 2 H+ + Phosphoenolpyruvate + Phosphate | cytosol | 2.7.9.2 | SCN18_26_2_15_R1_F_scaffold_206_68334_70961__ or SCN18_26_2_15_R1_F_scaffold_263_9912_12689__ or SCN18_26_2_15_R1_F_scaffold_48_304346_306772__ | -
Glucose-1-phosphatase | D-Glucose 1-phosphate + H2O => D-Glucose + Phosphate | cytosol | 3.1.3.10 | SCN18_26_2_15_R1_F_scaffold_10_507313_508125__ | -
Hexokinase (D-glucose:ATP) | ATP + D-Glucose => ADP + D-Glucose 6-phosphate + H+ | cytosol | 2.7.1.1, 2.7.1.2 | SCN18_26_2_15_R1_F_scaffold_166_106828_107826__ or SCN18_26_2_15_R1_F_scaffold_185_68040_69158__ or SCN18_26_2_15_R1_F_scaffold_273_24981_26216__ | -
Glucose-6-phosphate isomerase | D-Glucose 6-phosphate <=> D-Fructose 6-phosphate | cytosol | 5.3.1.9 | SCN18_26_2_15_R1_F_scaffold_54_173962_175596__ | -
Glucose 6 phosphate isomerase | Beta D glucose 6 phosphate <=> D-Fructose 6-phosphate | cytosol | 5.3.1.9 | SCN18_26_2_15_R1_F_scaffold_54_173962_175596__ | -
Phosphofructokinase | ATP + D-Fructose 6-phosphate => ADP + D-Fructose 1,6-bisphosphate + H+ | cytosol | 2.7.1.11 | SCN18_26_2_15_R1_F_scaffold_156_133671_134642__ or SCN18_26_2_15_R1_F_scaffold_289_12200_13165__ or SCN18_26_2_15_R1_F_scaffold_367_15234_16205__ or SCN18_26_2_15_R1_F_scaffold_63_42704_43933__ | -
Fructose-bisphosphatase | D-Fructose 1,6-bisphosphate + H2O => D-Fructose 6-phosphate + Phosphate | cytosol | 3.1.3.11 | SCN18_26_2_15_R1_F_scaffold_10_507313_508125__ or SCN18_26_2_15_R1_F_scaffold_142_64657_65655__ | -
Glucose-6-phosphateisomerase,glycosome | Alpha-D-glucose 6 phosphate <=> D-Fructose 6-phosphate | cytosol | - | SCN18_26_2_15_R1_F_scaffold_54_173962_175596__ | -
Glycine-cleavage complex | Dihydrolipolprotein H2S2X + NAD+ => H+ + Lipoylprotein S2X + NADH | cytosol | 1.8.1.4 | SCN18_26_2_15_R1_F_scaffold_65_232248_233570__ and SCN18_26_2_15_R1_F_scaffold_65_234520_235986__ | -
Glucose-1-phosphate adenylyltransferase | ATP + D-Glucose 1-phosphate + H+ => ADPglucose + Diphosphate | cytosol | 2.7.7.27 | SCN18_26_2_15_R1_F_scaffold_282_72301_73629__ or SCN18_26_2_15_R1_F_scaffold_65_377675_378937__ | -
Phosphoenolpyruvate carboxykinase (GTP) | GTP + Oxaloacetate => CO2 + GDP + Phosphoenolpyruvate | cytosol | 4.1.1.32 | SCN18_26_2_15_R1_F_scaffold_109_185510_187396__ or SCN18_26_2_15_R1_F_scaffold_124_1096_2697__ | -
Phosphoglycerate mutase | D-Glycerate 2-phosphate <=> 3-Phospho-D-glycerate | cytosol | 5.4.2.1, 5.4.2.11, 5.4.2.12 | SCN18_26_2_15_R1_F_scaffold_100_107564_108223__ or SCN18_26_2_15_R1_F_scaffold_165_1739_3331__ | -
Phosphoglycerate kinase | 3-Phospho-D-glycerate + ATP <=> 3-Phospho-D-glyceroyl phosphate + ADP | cytosol | 2.7.2.3 | SCN18_26_2_15_R1_F_scaffold_246_32955_34169__ | -
Glyceraldehyde-3-phosphate dehydrogenase | Glyceraldehyde 3-phosphate + NAD+ + Phosphate <=> 3-Phospho-D-glyceroyl phosphate + H+ + NADH | cytosol | 1.2.1.12, 1.2.1.59 | SCN18_26_2_15_R1_F_scaffold_10_156384_157397__ or SCN18_26_2_15_R1_F_scaffold_156_132081_133190__ or SCN18_26_2_15_R1_F_scaffold_263_14820_15848__ | -
Glyceraldehyde-3-phosphate dehydrogenase (NAD(P)+) (phosphorylating) | 3-Phospho-D-glyceroyl phosphate + H+ + NADPH => Glyceraldehyde 3-phosphate + NADP+ + Phosphate | cytosol | 1.2.1.13, 1.2.1.59 | SCN18_26_2_15_R1_F_scaffold_10_156384_157397__ or SCN18_26_2_15_R1_F_scaffold_156_132081_133190__ or SCN18_26_2_15_R1_F_scaffold_263_14820_15848__ | -
Triose-phosphate isomerase | Dihydroxyacetone phosphate <=> Glyceraldehyde 3-phosphate | cytosol | 5.3.1.1 | SCN18_26_2_15_R1_F_scaffold_246_32955_34169__ or SCN18_26_2_15_R1_F_scaffold_54_74516_75337__ | -
1,4-alpha-glucan branching enzyme (glycogen -> bglycogen) | Glycogen C6H10O5 => Branching glycogen | cytosol | 2.4.1.18 | SCN18_26_2_15_R1_F_scaffold_10_99198_101438__ | -
Glycogen debranching enzyme (bglycogen -> glycogen) | Branching glycogen => Glycogen C6H10O5 | cytosol | 2.4.1.18 | - | -

Genes: SCN18_26_2_15_R1_F_scaffold_255_32371_33411__, SCN18_26_2_15_R1_F_scaffold_54_304164_305210__, SCN18_26_2_15_R1_F_scaffold_109_160464_161762__, SCN18_26_2_15_R1_F_scaffold_10_507313_508125__, SCN18_26_2_15_R1_F_scaffold_142_64657_65655__, SCN18_26_2_15_R1_F_scaffold_54_173962_175596__, SCN18_26_2_15_R1_F_scaffold_10_156384_157397__, SCN18_26_2_15_R1_F_scaffold_156_132081_133190__, SCN18_26_2_15_R1_F_scaffold_263_14820_15848__, SCN18_26_2_15_R1_F_scaffold_65_232248_233570__, SCN18_26_2_15_R1_F_scaffold_65_234520_235986__, SCN18_26_2_15_R1_F_scaffold_10_99198_101438__, SCN18_26_2_15_R1_F_scaffold_282_72301_73629__, SCN18_26_2_15_R1_F_scaffold_65_377675_378937__, SCN18_26_2_15_R1_F_scaffold_166_106828_107826__, SCN18_26_2_15_R1_F_scaffold_185_68040_69158__, SCN18_26_2_15_R1_F_scaffold_273_24981_26216__, SCN18_26_2_15_R1_F_scaffold_79_56471_57403__, SCN18_26_2_15_R1_F_scaffold_109_47182_48567__, SCN18_26_2_15_R1_F_scaffold_10_461875_464349__, SCN18_26_2_15_R1_F_scaffold_10_641895_643325__, SCN18_26_2_15_R1_F_scaffold_10_645001_646005__, SCN18_26_2_15_R1_F_scaffold_10_643894_644997__, SCN18_26_2_15_R1_F_scaffold_10_646042_647415__, SCN18_26_2_15_R1_F_scaffold_65_220748_222145__, SCN18_26_2_15_R1_F_scaffold_65_222162_223490__, SCN18_26_2_15_R1_F_scaffold_65_223518_224510__, SCN18_26_2_15_R1_F_scaffold_109_185510_187396__, SCN18_26_2_15_R1_F_scaffold_124_1096_2697__, SCN18_26_2_15_R1_F_scaffold_156_133671_134642__, SCN18_26_2_15_R1_F_scaffold_289_12200_13165__, SCN18_26_2_15_R1_F_scaffold_367_15234_16205__, SCN18_26_2_15_R1_F_scaffold_63_42704_43933__, SCN18_26_2_15_R1_F_scaffold_246_32955_34169__, SCN18_26_2_15_R1_F_scaffold_100_107564_108223__, SCN18_26_2_15_R1_F_scaffold_165_1739_3331__, SCN18_26_2_15_R1_F_scaffold_2122_3587_7207__, SCN18_26_2_15_R1_F_scaffold_206_68334_70961__, SCN18_26_2_15_R1_F_scaffold_263_9912_12689__, SCN18_26_2_15_R1_F_scaffold_48_304346_306772__, SCN18_26_2_15_R1_F_scaffold_10_448628_450082__, SCN18_26_2_15_R1_F_scaffold_54_74516_75337__

Subsystem: Glycolysis / Gluconeogenesis